A KEGG organism pathway
Organism: Brucella sp. JSBI001 (Prokaryotes > Bacteria > Alphaproteobacteria > Brucella)
The steps and any description are KEGG's general ones. This genome's genes are matched to them by orthology.
Only part of this genome's gene assignments is listed here.

Reactions
- L-Tyrosine <=> 3-(4-Hydroxyphenyl)pyruvate. L-Tyrosine + 2-Oxoglutarate <=> 3-(4-Hydroxyphenyl)pyruvate + L-Glutamate (R00734, EC 2.6.1.1, 2.6.1.9). Catalysed by aspartate aminotransferase: LJ361_13375; histidinol-phosphate aminotransferase: LJ361_03400.
- Prephenate => 3-(4-Hydroxyphenyl)pyruvate. Prephenate + NAD+ <=> 3-(4-Hydroxyphenyl)pyruvate + CO2 + NADH + H+ (R01728, EC 1.3.1.12). Catalysed by cyclohexadieny/prephenate dehydrogenase: LJ361_21685.

Name of this pathway: Novobiocin biosynthesis - Brucella sp. JSBI001
KEGG pathway bruc00401
Class: Metabolism > Biosynthesis of other secondary metabolites
